inosine 5'-phosphate degradation in an organism or community that the file does not name
Subsystem of Cecum.out.p_ctg.gfa.seq.fa.len.linear.fa.bin.762 (ParkinsonLab/ChickenGIT_modeling), a genome-scale metabolic model of an organism or community that the file does not name. It holds 13 reactions and 4 genes.

- H2O + NAD + IMP ⇌ H+ + NADH + XMP in the cytosol. IMP:NAD+ oxidoreductase (EC 1.1.1.205, 1.2.1.14), encoded by sequence_2_739061_740509. KEGG R01130; MetaNetX MNXR100830.
- Phosphate + Adenosine ⇌ Adenine + Ribose 1-phosphate in the cytosol. Adenosine:phosphate alpha-D-ribosyltransferase (EC 2.4.2.1), encoded by sequence_1_405783_406499. KEGG R01561; MetaNetX MNXR103343.
- Phosphate + Deoxyadenosine ⇌ Adenine + deoxyribose-1-phosphate in the cytosol. Deoxyadenosine:orthophosphate ribosyltransferase (EC 2.4.2.1), encoded by sequence_1_405783_406499. KEGG R02557; MetaNetX MNXR103344.
- Phosphate + Deoxyguanosine ⇌ Guanine + deoxyribose-1-phosphate in the cytosol. Deoxyguanosine:orthophosphate ribosyltransferase (EC 2.4.2.2, 2.4.2.4), encoded by sequence_1_405783_406499 or sequence_2_256305_257504 or sequence_2_257623_258822. KEGG R01969; MetaNetX MNXR103346.
- Phosphate + Guanosine ⇌ Ribose 1-phosphate + Guanine in the cytosol. guanosine:phosphate alpha-D-ribosyltransferase (EC 2.4.2.1), encoded by sequence_1_405783_406499. KEGG R02147; MetaNetX MNXR103345.
- Phosphate + Inosine ⇌ Ribose 1-phosphate + HYXN in the cytosol. inosine:phosphate alpha-D-ribosyltransferase (EC 2.4.2.1), encoded by sequence_1_405783_406499. KEGG R01863; MetaNetX MNXR103347.
- Phosphate + Deoxyinosine ⇌ deoxyribose-1-phosphate + HYXN in the cytosol. Deoxyinosine:orthophosphate ribosyltransferase (EC 2.4.2.2, 2.4.2.4), encoded by sequence_1_405783_406499 or sequence_2_256305_257504 or sequence_2_257623_258822. KEGG R02748; MetaNetX MNXR103348.
- Phosphate + Deoxyuridine ⇌ Uracil + deoxyribose-1-phosphate in the cytosol. deoxyuridine:orthophosphate 2-deoxy-D-ribosyltransferase (EC 2.4.2.2, 2.4.2.4), encoded by sequence_1_405783_406499 or sequence_2_256305_257504 or sequence_2_257623_258822. KEGG R02484; MetaNetX MNXR97818.
- Phosphate + Nebularine ⇌ Ribose 1-phosphate + Purine in the cytosol. purine-nucleoside:phosphate ribosyltransferase (EC 2.4.2.1), encoded by sequence_1_405783_406499. KEGG R08368; MetaNetX MNXR103350.
- Phosphate + N-Ribosylnicotinamide → H+ + Ribose 1-phosphate + Nicotinamide in the cytosol. N-Ribosylnicotinamide:orthophosphate ribosyltransferase (EC 2.4.2.1), encoded by sequence_1_405783_406499. KEGG R02294; MetaNetX MNXR103048.
- Phosphate + Nicotinate D-ribonucleoside → H+ + Ribose 1-phosphate + Niacin in the cytosol. Nicotinate D-ribonucleoside:orthophosphate ribosyltransferase (EC 2.4.2.1), encoded by sequence_1_405783_406499. KEGG R02295; MetaNetX MNXR102011.
- Phosphate + Xanthosine → Ribose 1-phosphate + XAN in the cytosol. Xanthosine:orthophosphate ribosyltransferase (EC 2.4.2.1), encoded by sequence_1_405783_406499. KEGG R02297; MetaNetX MNXR103349.
- H2O + NAD + 6-Thioinosine 5'-monophosphate ⇌ H+ + NADH + 6-Thioxanthine 5'-monophosphate in the cytosol. 6-thioinosine 5'-monophosphate:NAD+ oxidoreductase (EC 1.1.1.205, 1.2.1.14), encoded by sequence_2_739061_740509. KEGG R08240; MetaNetX MNXR95106.